Pathway: Microbial metabolism in diverse environments - Osmia bicornis bicornis (red mason bee)
KEGG pathway obb01120
Organism: Osmia bicornis bicornis (red mason bee) (Eukaryotes > Animals > Insects > Hymenoptera)
Projected from a reference pathway through KEGG orthologs, so not all of it need apply to this organism.
Class: Pathway map

[Pentose phosphate pathway (Pentose phosphate cycle) (module M00004, complete in this genome)]
1. beta-D-Glucose 6-phosphate <=> D-Glucono-1,5-lactone 6-phosphate. beta-D-Glucose 6-phosphate + NADP+ <=> D-Glucono-1,5-lactone 6-phosphate + NADPH + H+ (R02736, EC 1.1.1.363, 1.1.1.49). Catalysed by glucose-6-phosphate 1-dehydrogenase: Zw (114870968). Alternatively: beta-D-Glucose 6-phosphate + NAD+ <=> D-Glucono-1,5-lactone 6-phosphate + NADH + H+ (R10907, EC 1.1.1.363). Catalysed by glucose-6-phosphate 1-dehydrogenase: Zw.
2. D-Glucono-1,5-lactone 6-phosphate <=> 6-Phospho-D-gluconate. D-Glucono-1,5-lactone 6-phosphate + H2O <=> 6-Phospho-D-gluconate (R02035, EC 3.1.1.31). Catalysed by 6-phosphogluconolactonase: Pgls (114871058).
3. 6-Phospho-D-gluconate <=> D-Ribulose 5-phosphate. 6-Phospho-D-gluconate + NADP+ <=> D-Ribulose 5-phosphate + CO2 + NADPH + H+ (R01528, EC 1.1.1.44). Catalysed by 6-phosphogluconate dehydrogenase: Pgd (114872031). Alternatively: 6-Phospho-D-gluconate + NAD+ <=> D-Ribulose 5-phosphate + CO2 + NADH + H+ (R10221, EC 1.1.1.343). Catalysed by 6-phosphogluconate dehydrogenase: Pgd.
4. D-Ribulose 5-phosphate <=> D-Xylulose 5-phosphate (R01529, EC 5.1.3.1). Catalysed by ribulose-phosphate 3-epimerase: Rpe (114877009).
5. From the product of step 3: D-Ribulose 5-phosphate <=> D-Ribose 5-phosphate. D-Ribose 5-phosphate <=> D-Ribulose 5-phosphate (R01056, EC 5.3.1.6). Catalysed by ribose 5-phosphate isomerase A: Rpi (114879328).
6. D-Ribose 5-phosphate + D-Xylulose 5-phosphate <=> Sedoheptulose 7-phosphate + D-Glyceraldehyde 3-phosphate. Sedoheptulose 7-phosphate + D-Glyceraldehyde 3-phosphate <=> D-Ribose 5-phosphate + D-Xylulose 5-phosphate (R01641, EC 2.2.1.1). Catalysed by transketolase: 114871922.
7. Sedoheptulose 7-phosphate + D-Glyceraldehyde 3-phosphate <=> D-Erythrose 4-phosphate + D-Fructose 6-phosphate (R08575, EC 2.2.1.2). Catalysed by transaldolase: Taldo (114871113).
8. D-Erythrose 4-phosphate + D-Xylulose 5-phosphate <=> D-Fructose 6-phosphate + D-Glyceraldehyde 3-phosphate. D-Fructose 6-phosphate + D-Glyceraldehyde 3-phosphate <=> D-Erythrose 4-phosphate + D-Xylulose 5-phosphate (R01067, EC 2.2.1.1). Catalysed by transketolase: 114871922.
9. D-Fructose 6-phosphate <=> alpha-D-Glucose 6-phosphate. alpha-D-Glucose 6-phosphate <=> D-Fructose 6-phosphate (R13199, EC 5.3.1.9). Catalysed by glucose-6-phosphate isomerase: Pgi (114880448).
10. alpha-D-Glucose 6-phosphate <=> beta-D-Glucose 6-phosphate (R02739, EC 5.1.3.15, 5.3.1.9). Catalysed by glucose-6-phosphate 1-epimerase: 114875846; glucose-6-phosphate isomerase: Pgi.

[Reductive pentose phosphate cycle (Calvin cycle) (module M00165, partly present)]
1. CO2 + D-Ribulose 1,5-bisphosphate <=> 3-Phospho-D-glycerate. Reaction R00024. No gene is listed for this step.
2. 3-Phospho-D-glycerate <=> 3-Phospho-D-glyceroyl phosphate. ATP + 3-Phospho-D-glycerate <=> ADP + 3-Phospho-D-glyceroyl phosphate (R01512, EC 2.7.2.3). Catalysed by phosphoglycerate kinase: Pgk (114879848).
3. 3-Phospho-D-glyceroyl phosphate <=> D-Glyceraldehyde 3-phosphate. D-Glyceraldehyde 3-phosphate + Orthophosphate + NAD+ <=> 3-Phospho-D-glyceroyl phosphate + NADH + H+ (R01061, EC 1.2.1.12). Catalysed by glyceraldehyde 3-phosphate dehydrogenase (phosphorylating): 114874673, 114874674.
4. D-Glyceraldehyde 3-phosphate <=> Glycerone phosphate (R01015, EC 5.3.1.1). Catalysed by triosephosphate isomerase (TIM): Tpi (114879825).
5. D-Glyceraldehyde 3-phosphate + Glycerone phosphate <=> D-Fructose 1,6-bisphosphate. D-Fructose 1,6-bisphosphate <=> Glycerone phosphate + D-Glyceraldehyde 3-phosphate (R01068, EC 4.1.2.13). Catalysed by fructose-bisphosphate aldolase, class I: 114880963, Ald1 (114880964).
6. D-Fructose 1,6-bisphosphate <=> D-Fructose 6-phosphate. D-Fructose 1,6-bisphosphate + H2O <=> D-Fructose 6-phosphate + Orthophosphate (R00762, EC 3.1.3.11). Catalysed by fructose-1,6-bisphosphatase I: fbp (114873407).
7. D-Fructose 6-phosphate + D-Glyceraldehyde 3-phosphate <=> D-Erythrose 4-phosphate + D-Xylulose 5-phosphate. Reaction R01067 (114871922), as in step 8 of module M00004.
8. D-Erythrose 4-phosphate + Glycerone phosphate <=> Sedoheptulose 1,7-bisphosphate. Sedoheptulose 1,7-bisphosphate <=> Glycerone phosphate + D-Erythrose 4-phosphate (R01829, EC 4.1.2.13). Catalysed by fructose-bisphosphate aldolase, class I: 114880963, Ald1.
9. From the product of step 7: D-Erythrose 4-phosphate + D-Fructose 6-phosphate <=> Sedoheptulose 7-phosphate + D-Glyceraldehyde 3-phosphate. Reaction R08575 (Taldo), as in step 7 of module M00004.
10. From the product of step 8: Sedoheptulose 1,7-bisphosphate <=> Sedoheptulose 7-phosphate. Reaction R01845. No gene is listed for this step.
11. Sedoheptulose 7-phosphate + D-Glyceraldehyde 3-phosphate <=> D-Ribose 5-phosphate + D-Xylulose 5-phosphate. Reaction R01641 (114871922), as in step 6 of module M00004.
12. D-Ribose 5-phosphate <=> D-Ribulose 5-phosphate. Reaction R01056 (Rpi), as in step 5 of module M00004.
13. From the product of step 11: D-Xylulose 5-phosphate <=> D-Ribulose 5-phosphate. Reaction R01529 (Rpe), as in step 4 of module M00004.
14. D-Ribulose 5-phosphate <=> D-Ribulose 1,5-bisphosphate. Reaction R01523. No gene is listed for this step.

[Further reactions]
* Acetyl-CoA <=> Malonyl-CoA. ATP + Acetyl-CoA + HCO3- <=> ADP + Orthophosphate + Malonyl-CoA (R00742, EC 6.4.1.2). Catalysed by acetyl-CoA carboxylase / biotin carboxylase 1: ACC (114874812).
* 3-Hydroxypropionyl-CoA <=> Propenoyl-CoA. 3-Hydroxypropionyl-CoA <=> Propenoyl-CoA + H2O (R03045, EC 4.2.1.17). Catalysed by enoyl-CoA hydratase: Echs1 (114879751); enoyl-CoA hydratase / long-chain 3-hydroxyacyl-CoA dehydrogenase: Mtpalpha (114875921).
* Succinate <=> Fumarate. Quinone + Succinate <=> Hydroquinone + Fumarate (R02164, EC 1.3.5.1). Catalysed by succinate dehydrogenase (ubiquinone) flavoprotein subunit: SdhA (114874996); succinate dehydrogenase (ubiquinone) iron-sulfur subunit: SdhB (114871718), 114871749; succinate dehydrogenase (ubiquinone) cytochrome b560 subunit: 114877271; succinate dehydrogenase (ubiquinone) membrane anchor subunit: SdhD (114871464).
* Fumarate <=> (S)-Malate. (S)-Malate <=> Fumarate + H2O (R01082, EC 4.2.1.2). Catalysed by fumarate hydratase, class II: 114877310.
* Crotonoyl-CoA <=> (S)-3-Hydroxybutanoyl-CoA. (S)-3-Hydroxybutanoyl-CoA <=> Crotonoyl-CoA + H2O (R03026, EC 4.2.1.17). Catalysed by enoyl-CoA hydratase: Echs1; enoyl-CoA hydratase / long-chain 3-hydroxyacyl-CoA dehydrogenase: Mtpalpha.
* Acetoacetyl-CoA <=> Acetyl-CoA. 2 Acetyl-CoA <=> CoA + Acetoacetyl-CoA (R00238, EC 2.3.1.9). Catalysed by acetyl-CoA C-acetyltransferase: Acat2 (114876389), Acat1 (114879109).
* Pyruvate <=> Oxaloacetate. ATP + Pyruvate + HCO3- <=> ADP + Orthophosphate + Oxaloacetate (R00344, EC 6.4.1.1). Catalysed by pyruvate carboxylase: PCB (114880482).
* Oxaloacetate <=> (S)-Malate. (S)-Malate + NAD+ <=> Oxaloacetate + NADH + H+ (R00342, EC 1.1.1.37). Catalysed by malate dehydrogenase: Mdh1 (114872634); malate dehydrogenase: 114877045, Mdh2 (114877662), 114878773.
* 2-Oxoglutarate <=> Isocitrate. Isocitrate + NADP+ <=> 2-Oxoglutarate + CO2 + NADPH + H+ (R00267, EC 1.1.1.42). Catalysed by isocitrate dehydrogenase: Idh (114879212).
* Isocitrate <=> cis-Aconitate. Isocitrate <=> cis-Aconitate + H2O (R01900, EC 4.2.1.3). Catalysed by aconitate hydratase: 114873127, mAcon1 (114874360).
* cis-Aconitate <=> Citrate. Citrate <=> cis-Aconitate + H2O (R01325, EC 4.2.1.3). Catalysed by aconitate hydratase: 114873127, mAcon1.
* Citrate <=> Acetyl-CoA. ATP + Citrate + CoA <=> ADP + Orthophosphate + Acetyl-CoA + Oxaloacetate (R00352, EC 2.3.3.8). Catalysed by ATP citrate (pro-S)-lyase: ATPCL (114876334).
* Oxaloacetate + Acetyl-CoA <=> Citrate. Citrate + CoA <=> Acetyl-CoA + H2O + Oxaloacetate (R00351, EC 2.3.3.1). Catalysed by citrate synthase: kdn (114872032), 114877510.
* Isocitrate <=> Oxalosuccinate. Isocitrate + NADP+ <=> Oxalosuccinate + NADPH + H+ (R01899, EC 1.1.1.42). Catalysed by isocitrate dehydrogenase: Idh.
* Oxalosuccinate <=> 2-Oxoglutarate. Oxalosuccinate <=> 2-Oxoglutarate + CO2 (R00268, EC 1.1.1.42). Catalysed by isocitrate dehydrogenase: Idh.
* 2-Oxoglutarate <=> L-Glutamate. L-Glutamate + NADP+ + H2O <=> 2-Oxoglutarate + Ammonia + NADPH + H+ (R00248, EC 1.4.1.3). Catalysed by glutamate dehydrogenase (NAD(P)+): Gdh (114875552).
* Glutaryl-CoA <=> Crotonoyl-CoA. Glutaryl-CoA + Electron-transferring flavoprotein <=> Crotonoyl-CoA + Reduced electron-transferring flavoprotein + CO2 (R02488, EC 1.3.8.6). Catalysed by glutaryl-CoA dehydrogenase: 114872422.
* L-2-Aminoadipate <=> 2-Oxoadipate. L-2-Aminoadipate + 2-Oxoglutarate <=> 2-Oxoadipate + L-Glutamate (R01939, EC 2.6.1.39). Catalysed by kynurenine/2-aminoadipate aminotransferase: 114873555, 114876007.
* Glycine <=> L-Serine. 5,10-Methylenetetrahydrofolate + Glycine + H2O <=> Tetrahydrofolate + L-Serine (R00945, EC 2.1.2.1). Catalysed by glycine hydroxymethyltransferase: Shmt (114882150).
* L-Serine <=> Hydroxypyruvate. L-Serine + Glyoxylate <=> Hydroxypyruvate + Glycine (R00588, EC 2.6.1.45). Catalysed by alanine-glyoxylate transaminase / serine-glyoxylate transaminase / serine-pyruvate transaminase: Agxt (114871159).
* Hydroxypyruvate <=> D-Glycerate. D-Glycerate + NAD+ <=> Hydroxypyruvate + NADH + H+ (R01388, EC 1.1.1.81). Catalysed by glyoxylate/hydroxypyruvate reductase: 114875923, 114879102.
* D-Glycerate <=> 2-Phospho-D-glycerate. D-Glycerate + ATP <=> 2-Phospho-D-glycerate + ADP (R08572, EC 2.7.1.165). Catalysed by glycerate 2-kinase: 114872334, 114876094.
* 2-Phospho-D-glycerate <=> Phosphoenolpyruvate. 2-Phospho-D-glycerate <=> Phosphoenolpyruvate + H2O (R00658, EC 4.2.1.11). Catalysed by enolase 1/2/3: 114878057, Eno (114881041).
* 5-Carboxy-2-pentenoyl-CoA <=> (3S)-3-Hydroxyadipyl-CoA. 5-Carboxy-2-pentenoyl-CoA + H2O <=> (3S)-3-Hydroxyadipyl-CoA (R06942, EC 4.2.1.17). Catalysed by enoyl-CoA hydratase: Echs1; enoyl-CoA hydratase / long-chain 3-hydroxyacyl-CoA dehydrogenase: Mtpalpha.
* Oxaloacetate <=> L-Aspartate. L-Aspartate + 2-Oxoglutarate <=> Oxaloacetate + L-Glutamate (R00355, EC 2.6.1.1). Catalysed by aspartate aminotransferase, cytoplasmic: Got1 (114873120); aspartate aminotransferase, mitochondrial: Got2 (114871421).
* Pyruvate <=> L-Alanine. L-Alanine + 2-Oxoglutarate <=> Pyruvate + L-Glutamate (R00258, EC 2.6.1.2). Catalysed by alanine transaminase: 114876682.
* Acetate <=> Acetyl-CoA. ATP + Acetate + CoA <=> AMP + Diphosphate + Acetyl-CoA (R00235, EC 6.2.1.1). Catalysed by acetyl-CoA synthetase: AcCoAS (114878056).
* Formate + Tetrahydrofolate <=> 10-Formyltetrahydrofolate. Tetrahydrofolate + Formate + ATP <=> ADP + Orthophosphate + 10-Formyltetrahydrofolate (R00943, EC 6.3.4.3). Catalysed by methylenetetrahydrofolate dehydrogenase (NADP+) / methenyltetrahydrofolate cyclohydrolase / formyltetrahydrofolate synthetase: pug (114882865).
* 10-Formyltetrahydrofolate <=> 5,10-Methenyltetrahydrofolate. 5,10-Methenyltetrahydrofolate + H2O <=> 10-Formyltetrahydrofolate + H+ (R01655, EC 3.5.4.9). Catalysed by methylenetetrahydrofolate dehydrogenase (NADP+) / methenyltetrahydrofolate cyclohydrolase / formyltetrahydrofolate synthetase: pug.
* 5,10-Methenyltetrahydrofolate <=> 5,10-Methylenetetrahydrofolate. 5,10-Methylenetetrahydrofolate + NADP+ <=> 5,10-Methenyltetrahydrofolate + NADPH (R01220, EC 1.5.1.5). Catalysed by methylenetetrahydrofolate dehydrogenase (NADP+) / methenyltetrahydrofolate cyclohydrolase / formyltetrahydrofolate synthetase: pug.
* (2R)-3-Sulfolactate <=> 3-Sulfopyruvate. (2R)-3-Sulfolactate + NAD+ <=> 3-Sulfopyruvate + NADH + H+ (R07136, EC 1.1.1.37). Catalysed by malate dehydrogenase: Mdh1; malate dehydrogenase: 114877045, Mdh2, 114878773.
* 3-Oxopropanoate <=> Acetyl-CoA. 3-Oxopropanoate + CoA + NAD+ <=> Acetyl-CoA + CO2 + NADH + H+ (R00705, EC 1.2.1.18, 1.2.1.27). Catalysed by malonate-semialdehyde dehydrogenase (acetylating) / methylmalonate-semialdehyde dehydrogenase: 114879376.
* 3-Oxopropanoate <=> Acetyl-CoA. 3-Oxopropanoate + CoA + NADP+ <=> Acetyl-CoA + CO2 + NADPH + H+ (R00706, EC 1.2.1.18). Catalysed by malonate-semialdehyde dehydrogenase (acetylating) / methylmalonate-semialdehyde dehydrogenase: 114879376.
* Glycerone <=> Glycerone phosphate. ATP + Glycerone <=> ADP + Glycerone phosphate (R01011, EC 2.7.1.29). Catalysed by triose/dihydroxyacetone kinase / FAD-AMP lyase (cyclizing): 114879043.
* D-Fructose 6-phosphate <=> D-Fructose 1,6-bisphosphate. ATP + D-Fructose 6-phosphate <=> ADP + D-Fructose 1,6-bisphosphate (R00756, EC 2.7.1.11). Catalysed by 6-phosphofructokinase 1: Pfk (114874516).
* (S)-Malate <=> Pyruvate + CO2. (S)-Malate + NADP+ <=> Pyruvate + CO2 + NADPH + H+ (R00216, EC 1.1.1.40). Catalysed by malate dehydrogenase (oxaloacetate-decarboxylating)(NADP+): Men (114872109), Men-b (114877503).
* Sulfate <=> Adenylyl sulfate. ATP + Sulfate <=> Diphosphate + Adenylyl sulfate (R00529, EC 2.7.7.4). Catalysed by 3'-phosphoadenosine 5'-phosphosulfate synthase: Papss (114874625), 114880063.
* Adenylyl sulfate <=> 3'-Phosphoadenylyl sulfate. ATP + Adenylyl sulfate <=> ADP + 3'-Phosphoadenylyl sulfate (R00509, EC 2.7.1.25). Catalysed by 3'-phosphoadenosine 5'-phosphosulfate synthase: Papss, 114880063.
* Acetaldehyde <=> Acetate. Acetaldehyde + NAD+ + H2O <=> Acetate + NADH + H+ (R00710, EC 1.2.1.3). Catalysed by aldehyde dehydrogenase (NAD+): Aldh (114875292); aldehyde dehydrogenase family 7 member A1: Aldh7A1 (114876201).
* Acetaldehyde <=> Acetate. Acetaldehyde + NADP+ + H2O <=> Acetate + NADPH + H+ (R00711, EC 1.2.1.5). Catalysed by aldehyde dehydrogenase (NAD(P)+): Aldh-III (114875352).
* Glycolate <=> Glyoxylate. Glycolate + NADP+ <=> Glyoxylate + NADPH + H+ (R00465, EC 1.1.1.79). Catalysed by glyoxylate/hydroxypyruvate reductase: 114875923, 114879102.
* Glycolate <=> Glyoxylate. Glycolate + Oxygen <=> Glyoxylate + Hydrogen peroxide (R00475, EC 1.1.3.15). Catalysed by (S)-2-hydroxy-acid oxidase: Hao (114876527).
* 3-Hydroxypropanoate <=> 3-Oxopropanoate. 3-Hydroxypropanoate + NAD+ <=> 3-Oxopropanoate + NADH + H+ (R01608, EC 1.1.1.59). Catalysed by 3-hydroxyisobutyrate/3-hydroxypropionate dehydrogenase: 114880595.
* Succinate <=> Succinyl-CoA. ITP + Succinate + CoA <=> IDP + Orthophosphate + Succinyl-CoA (R00727, EC 6.2.1.4). Catalysed by succinyl-CoA synthetase alpha subunit: Scsalpha1 (114878626); succinyl-CoA synthetase beta subunit: ScsbetaA (114878284), 114880611.
* Fumarate + Acetoacetate <=> 4-Fumarylacetoacetate. Acetoacetate + Fumarate <=> 4-Fumarylacetoacetate + H2O (R01364, EC 3.7.1.2). Catalysed by fumarylacetoacetase: Faa (114878965).
* Pyruvate <=> Phosphoenolpyruvate. ATP + Pyruvate <=> ADP + Phosphoenolpyruvate (R00200, EC 2.7.1.40). Catalysed by pyruvate kinase: 114876727, 114876728.
* Pyruvate <=> Acetyl-CoA. Pyruvate + CoA + NAD+ <=> Acetyl-CoA + CO2 + NADH + H+ (R00209, EC 1.2.1.104). Catalysed by pyruvate dehydrogenase E1 component subunit alpha: 114877175, 114882707; pyruvate dehydrogenase E1 component subunit beta: Pdhb (114871840), 114878581; dihydrolipoyl dehydrogenase: 114879695; pyruvate dehydrogenase E2 component (dihydrolipoyllysine-residue acetyltransferase): muc (114872445), 114873617, 114873948.
* Succinate semialdehyde <=> Succinate. Succinate semialdehyde + NAD+ + H2O <=> Succinate + NADH + H+ (R00713, EC 1.2.1.24). Catalysed by succinate-semialdehyde dehydrogenase: Ssadh (114874640).
* Oxaloacetate <=> Phosphoenolpyruvate. GTP + Oxaloacetate <=> GDP + Phosphoenolpyruvate + CO2 (R00431, EC 4.1.1.32). Catalysed by phosphoenolpyruvate carboxykinase (GTP): 114878017.
* Oxaloacetate <=> Phosphoenolpyruvate. ITP + Oxaloacetate <=> IDP + Phosphoenolpyruvate + CO2 (R00726, EC 4.1.1.32). Catalysed by phosphoenolpyruvate carboxykinase (GTP): 114878017.
* L-Glutamate <=> L-Glutamine. 2 L-Glutamate + NAD+ <=> L-Glutamine + 2-Oxoglutarate + NADH + H+ (R00093, EC 1.4.1.14). Catalysed by glutamate synthase (NADH): 114879469.
* L-Glutamate <=> 2-Oxoglutarate. L-Glutamate + NAD+ + H2O <=> 2-Oxoglutarate + Ammonia + NADH + H+ (R00243, EC 1.4.1.3). Catalysed by glutamate dehydrogenase (NAD(P)+): Gdh.
* 2-Oxoglutarate <=> Succinyl-CoA. 2-Oxoglutarate + CoA + NAD+ <=> Succinyl-CoA + CO2 + NADH + H+ (R08549, EC 1.2.1.105). Catalysed by 2-oxoglutarate dehydrogenase E1 component: 114874310, Nc73EF (114877341); dihydrolipoyl dehydrogenase: 114879695; 2-oxoglutarate dehydrogenase E2 component (dihydrolipoamide succinyltransferase): 114872967.
* L-Glutamate <=> 4-Aminobutanoate. L-Glutamate <=> 4-Aminobutanoate + CO2 (R00261, EC 4.1.1.15). Catalysed by glutamate decarboxylase: Gad1 (114878968).
* 4-Aminobutanoate <=> Succinate semialdehyde. 4-Aminobutanoate + 2-Oxoglutarate <=> Succinate semialdehyde + L-Glutamate (R01648, EC 2.6.1.19). Catalysed by 4-aminobutyrate aminotransferase / (S)-3-amino-2-methylpropionate transaminase: 114874975, Gabat (114881108).
* L-Glutamate <=> L-Glutamyl-tRNA(Glu). tRNA(Glu) + L-Glutamate + ATP <=> L-Glutamyl-tRNA(Glu) + Diphosphate + AMP (R05578, EC 6.1.1.17). Catalysed by glutamyl-tRNA synthetase: GluRS-m (114874619); bifunctional glutamyl/prolyl-tRNA synthetase: GluProRS (114875818).
* 5-Aminolevulinate <=> Porphobilinogen. 2 5-Aminolevulinate <=> Porphobilinogen + 2 H2O (R00036, EC 4.2.1.24). Catalysed by porphobilinogen synthase: 114877572.
* Porphobilinogen <=> Hydroxymethylbilane. 4 Porphobilinogen + H2O <=> Hydroxymethylbilane + 4 Ammonia (R00084, EC 2.5.1.61). Catalysed by hydroxymethylbilane synthase: l(3)02640 (114883208).
* Hydroxymethylbilane <=> Uroporphyrinogen III. Hydroxymethylbilane <=> Uroporphyrinogen III + H2O (R03165, EC 4.2.1.75). Catalysed by uroporphyrinogen-III synthase: Uros1 (114877292).
* Isocitrate <=> 2-Oxoglutarate. Isocitrate + NAD+ <=> 2-Oxoglutarate + CO2 + NADH + H+ (R00709, EC 1.1.1.41). Catalysed by isocitrate dehydrogenase (NAD+): 114876780, Idh3a (114876869), Idh3b (114879808).
* 3-Phospho-D-glycerate <=> 3-Phosphonooxypyruvate. 3-Phospho-D-glycerate + NAD+ <=> 3-Phosphonooxypyruvate + NADH + H+ (R01513, EC 1.1.1.95). Catalysed by D-3-phosphoglycerate dehydrogenase / 2-oxoglutarate reductase: 114879149.
* D-Ribose 5-phosphate <=> 5-Phospho-alpha-D-ribose 1-diphosphate. ATP + D-Ribose 5-phosphate <=> AMP + 5-Phospho-alpha-D-ribose 1-diphosphate (R01049, EC 2.7.6.1). Catalysed by ribose-phosphate pyrophosphokinase: Prps (114882795).
* L-2-Aminoadipate 6-semialdehyde <=> L-2-Aminoadipate. L-2-Aminoadipate 6-semialdehyde + NAD+ + H2O <=> L-2-Aminoadipate + NADH + H+ (R03102, EC 1.2.1.31). Catalysed by aldehyde dehydrogenase family 7 member A1: Aldh7A1.
* L-2-Aminoadipate 6-semialdehyde <=> L-2-Aminoadipate. L-2-Aminoadipate 6-semialdehyde + NADP+ + H2O <=> L-2-Aminoadipate + NADPH + H+ (R03103, EC 1.2.1.31). Catalysed by aldehyde dehydrogenase family 7 member A1: Aldh7A1.
* L-Serine <=> 5,10-Methylenetetrahydromethanopterin. L-Serine + 5,6,7,8-Tetrahydromethanopterin <=> 5,10-Methylenetetrahydromethanopterin + Glycine + H2O (R09099, EC 2.1.2.1). Catalysed by glycine hydroxymethyltransferase: Shmt.
* 2-Phospho-D-glycerate <=> 3-Phospho-D-glycerate (R01518, EC 5.4.2.11). Catalysed by 2,3-bisphosphoglycerate-dependent phosphoglycerate mutase: Pglym78 (114873131).
* alpha-D-Glucose 6-phosphate <=> beta-D-Fructose 6-phosphate (R02740, EC 5.3.1.9). Catalysed by glucose-6-phosphate isomerase: Pgi.
* Homogentisate <=> 4-Maleylacetoacetate. Homogentisate + Oxygen <=> 4-Maleylacetoacetate (R02519, EC 1.13.11.5). Catalysed by homogentisate 1,2-dioxygenase: hgo (114877609).
* 4-Maleylacetoacetate <=> 4-Fumarylacetoacetate (R03181, EC 5.2.1.2). Catalysed by maleylacetoacetate isomerase: 114875675.
* S-(Hydroxymethyl)glutathione <=> S-Formylglutathione. S-(Hydroxymethyl)glutathione + NAD+ <=> S-Formylglutathione + NADH + H+ (R06983, EC 1.1.1.284). Catalysed by S-(hydroxymethyl)glutathione dehydrogenase / alcohol dehydrogenase: Fdh (114872529).
* Xanthine <=> Urate. Xanthine + NAD+ + H2O <=> Urate + NADH + H+ (R02103, EC 1.17.1.4). Catalysed by xanthine dehydrogenase/oxidase: 114872175, ry (114878382).
* Ammonia <=> L-Glutamine. ATP + L-Glutamate + Ammonia <=> ADP + Orthophosphate + L-Glutamine (R00253, EC 6.3.1.2). Catalysed by glutamine synthetase: Gs2 (114875814), 114877283.
* 3'-Phosphoadenylyl sulfate <=> Adenylyl sulfate. 3'-Phosphoadenylyl sulfate + H2O <=> Adenylyl sulfate + Orthophosphate (R00508, EC 3.1.3.7). Catalysed by 3'(2'), 5'-bisphosphate nucleotidase: 114872961; Golgi-resident PAP phosphatase: 114871187.
* Sulfite <=> Sulfate. Sulfite + Oxygen + H2O <=> Sulfate + Hydrogen peroxide (R00533, EC 1.8.3.1). Catalysed by sulfite oxidase: shop (114876767).
* Hydrogen sulfide <=> S-Sulfanylglutathione. Hydrogen sulfide + Glutathione + Quinone <=> S-Sulfanylglutathione + Hydroquinone (R11929, EC 1.8.5.8). Catalysed by eukaryotic sulfide quinone oxidoreductase: Sqor (114874199).
* S-Sulfanylglutathione <=> Sulfite. S-Sulfanylglutathione + Oxygen + H2O <=> Glutathione + Sulfite (R08678, EC 1.13.11.18). Catalysed by sulfur dioxygenase: 114874544.
* Methanethiol <=> Hydrogen sulfide. Methanethiol + Oxygen + H2O <=> Hydrogen sulfide + Formaldehyde + Hydrogen peroxide (R01851, EC 1.8.3.4). Catalysed by methanethiol oxidase: 114873393.
* D-Glucose 1-phosphate <=> UDP-glucose. UTP + D-Glucose 1-phosphate <=> Diphosphate + UDP-glucose (R00289, EC 2.7.7.9). Catalysed by UTP--glucose-1-phosphate uridylyltransferase: UGP (114872242).
* UDP-glucose <=> UDP-glucuronate. UDP-glucose + H2O + 2 NAD+ <=> UDP-glucuronate + 2 NADH + 2 H+ (R00286, EC 1.1.1.22). Catalysed by UDPglucose 6-dehydrogenase: sgl (114880792).
* O-Phospho-L-serine <=> L-Serine. O-Phospho-L-serine + H2O <=> L-Serine + Orthophosphate (R00582, EC 3.1.3.3). Catalysed by phosphoserine phosphatase: aay (114882715).
* Ethanol <=> Acetaldehyde. Ethanol + NADP+ <=> Acetaldehyde + NADPH + H+ (R00746, EC 1.1.1.2). Catalysed by alcohol dehydrogenase (NADP+): 114872981, 114880231.
* Ethanol <=> Acetaldehyde. Ethanol + NAD+ <=> Acetaldehyde + NADH + H+ (R00754, EC 1.1.1.1). Catalysed by S-(hydroxymethyl)glutathione dehydrogenase / alcohol dehydrogenase: Fdh.
* D-Fructose <=> D-Fructose 1-phosphate. ATP + D-Fructose <=> ADP + D-Fructose 1-phosphate (R00866, EC 2.7.1.3). Catalysed by ketohexokinase: 114878576.
* D-Fructose 1-phosphate <=> Glycerone phosphate. D-Fructose 1-phosphate <=> Glycerone phosphate + D-Glyceraldehyde (R02568, EC 4.1.2.13). Catalysed by fructose-bisphosphate aldolase, class I: 114880963, Ald1.
* alpha-D-Glucose <=> beta-D-Glucose (R01602, EC 5.1.3.3). Catalysed by aldose 1-epimerase: 114872399, 114878821, 114879850.
* D-Glucono-1,5-lactone <=> D-Gluconic acid. D-Glucono-1,5-lactone + H2O <=> D-Gluconic acid (R01519, EC 3.1.1.17). Catalysed by gluconolactonase: 114876636.
* beta-D-Glucose <=> beta-D-Glucose 6-phosphate. ATP + beta-D-Glucose <=> ADP + beta-D-Glucose 6-phosphate (R01600, EC 2.7.1.1). Catalysed by hexokinase: Hex-A (114872100).
* beta-D-Glucose <=> beta-D-Glucose 6-phosphate. beta-D-Glucose + ADP <=> beta-D-Glucose 6-phosphate + AMP (R09086, EC 2.7.1.147). Catalysed by ADP-dependent glucokinase: 114877764.
* alpha-D-Glucose <=> alpha-D-Glucose 6-phosphate. ATP + alpha-D-Glucose <=> ADP + alpha-D-Glucose 6-phosphate (R01786, EC 2.7.1.1). Catalysed by hexokinase: Hex-A.
* alpha-D-Glucose <=> alpha-D-Glucose 6-phosphate. alpha-D-Glucose + ADP <=> alpha-D-Glucose 6-phosphate + AMP (R09085, EC 2.7.1.147). Catalysed by ADP-dependent glucokinase: 114877764.
* D-Glucose 1-phosphate <=> alpha-D-Glucose 6-phosphate (R00959, EC 5.4.2.2). Catalysed by phosphoglucomutase: Pgm1 (114873118); phosphoglucomutase / phosphopentomutase: Pgm2a (114878777).
* Butanoyl-CoA <=> Crotonoyl-CoA. Butanoyl-CoA + FAD <=> FADH2 + Crotonoyl-CoA (R01175, EC 1.3.8.1). Catalysed by butyryl-CoA dehydrogenase: Arc42 (114870942).
* myo-Inositol <=> 2,4,6/3,5-Pentahydroxycyclohexanone. myo-Inositol + NAD+ <=> 2,4,6/3,5-Pentahydroxycyclohexanone + NADH + H+ (R01183, EC 1.1.1.18). Catalysed by myo-inositol 2-dehydrogenase / D-chiro-inositol 1-dehydrogenase: 114879764.
* Benzoyl phosphate <=> Benzoate. Benzoyl phosphate + H2O <=> Benzoate + Orthophosphate (R01421, EC 3.6.1.7). Catalysed by acylphosphatase: 114875066, 114880370.
* Pyridoxamine <=> Pyridoxal. Pyridoxamine + H2O + Oxygen <=> Pyridoxal + Ammonia + Hydrogen peroxide (R01710, EC 1.4.3.5). Catalysed by pyridoxamine 5'-phosphate oxidase: 114872564, 114879301.
* Pyridoxine <=> Pyridoxal. Pyridoxine + Oxygen <=> Pyridoxal + Hydrogen peroxide (R01711, EC 1.4.3.5). Catalysed by pyridoxamine 5'-phosphate oxidase: 114872564, 114879301.
* L-Threonine <=> Glycine. L-Threonine <=> Glycine + Acetaldehyde (R00751, EC 4.1.2.48). Catalysed by threonine aldolase: 114876932.
* (S)-Lactate <=> Pyruvate. (S)-Lactate + NAD+ <=> Pyruvate + NADH + H+ (R00703, EC 1.1.1.27). Catalysed by L-lactate dehydrogenase: 114880090, 114880333, 114880338, 114880360.
* epsilon-Caprolactone <=> 6-Hydroxyhexanoic acid. epsilon-Caprolactone + H2O <=> 6-Hydroxyhexanoic acid (R03751, EC 3.1.1.17). Catalysed by gluconolactonase: 114876636.
* 6-Hydroxyhexanoic acid <=> Adipate semialdehyde. 6-Hydroxyhexanoic acid + NADP+ <=> Adipate semialdehyde + NADPH + H+ (R05231, EC 1.1.1.2). Catalysed by alcohol dehydrogenase (NADP+): 114872981, 114880231.
* 3-Hydroxy-3-(4-methylpent-3-en-1-yl)glutaryl-CoA <=> 7-Methyl-3-oxo-6-octenoyl-CoA. 3-Hydroxy-3-(4-methylpent-3-en-1-yl)glutaryl-CoA <=> 7-Methyl-3-oxo-6-octenoyl-CoA + Acetate (R08090, EC 4.1.3.4). Catalysed by hydroxymethylglutaryl-CoA lyase: Hmgcl (114876770).
* O-Phospho-L-serine <=> 3-Phosphonooxypyruvate. O-Phospho-L-serine + 2-Oxoglutarate <=> 3-Phosphonooxypyruvate + L-Glutamate (R04173, EC 2.6.1.52). Catalysed by phosphoserine aminotransferase: 114872010, 114872013.
* Chloroacetaldehyde <=> Chloroacetic acid. Chloroacetaldehyde + NAD+ + H2O <=> Chloroacetic acid + NADH + H+ (R05286, EC 1.2.1.3). Catalysed by aldehyde dehydrogenase (NAD+): Aldh.
* trans-3-Chloro-2-propene-1-ol <=> trans-3-Chloroallyl aldehyde. trans-3-Chloro-2-propene-1-ol + NAD+ <=> trans-3-Chloroallyl aldehyde + NADH + H+ (R05233, EC 1.1.1.1). Catalysed by S-(hydroxymethyl)glutathione dehydrogenase / alcohol dehydrogenase: Fdh.
* trans-3-Chloroallyl aldehyde <=> trans-3-Chloroacrylic acid. trans-3-Chloroallyl aldehyde + H2O <=> trans-3-Chloroacrylic acid + 2 H+ (R05237, EC 1.2.1.3). Catalysed by aldehyde dehydrogenase (NAD+): Aldh.
* cis-3-Chloro-2-propene-1-ol <=> cis-3-Chloroallyl aldehyde. cis-3-Chloro-2-propene-1-ol + NAD+ <=> cis-3-Chloroallyl aldehyde + NADH + H+ (R05234, EC 1.1.1.1). Catalysed by S-(hydroxymethyl)glutathione dehydrogenase / alcohol dehydrogenase: Fdh.
* cis-3-Chloroallyl aldehyde <=> cis-3-Chloroacrylic acid. cis-3-Chloroallyl aldehyde + H2O <=> cis-3-Chloroacrylic acid + 2 H+ (R05238, EC 1.2.1.3). Catalysed by aldehyde dehydrogenase (NAD+): Aldh.
* Phenylacetaldehyde <=> Phenylacetic acid. Phenylacetaldehyde + NAD+ + H2O <=> Phenylacetic acid + NADH + H+ (R02536, EC 1.2.1.5). Catalysed by aldehyde dehydrogenase (NAD(P)+): Aldh-III.
* Phenylacetaldehyde <=> Phenylacetic acid. Phenylacetaldehyde + NADP+ + H2O <=> Phenylacetic acid + NADPH + H+ (R02537, EC 1.2.1.5). Catalysed by aldehyde dehydrogenase (NAD(P)+): Aldh-III.
* 1-Hydroxymethylnaphthalene <=> 1-Naphthaldehyde. 1-Hydroxymethylnaphthalene + NAD+ <=> 1-Naphthaldehyde + NADH + H+ (R06917, EC 1.1.1.1). Catalysed by S-(hydroxymethyl)glutathione dehydrogenase / alcohol dehydrogenase: Fdh.
* (2-Naphthyl)methanol <=> 2-Naphthaldehyde. (2-Naphthyl)methanol + NAD+ <=> 2-Naphthaldehyde + NADH + H+ (R06927, EC 1.1.1.1). Catalysed by S-(hydroxymethyl)glutathione dehydrogenase / alcohol dehydrogenase: Fdh.
* L-Fuconate <=> 2-Dehydro-3-deoxy-L-fuconate. L-Fuconate <=> 2-Dehydro-3-deoxy-L-fuconate + H2O (R03688, EC 4.2.1.68). Catalysed by L-fuconate dehydratase: 114874195.
* 1D-chiro-Inositol <=> 1-Keto-D-chiro-inositol. 1D-chiro-Inositol + NAD+ <=> 1-Keto-D-chiro-inositol + NADH + H+ (R09951, EC 1.1.1.369). Catalysed by myo-inositol 2-dehydrogenase / D-chiro-inositol 1-dehydrogenase: 114879764.

[Modules complete in this genome]
* Pentose phosphate pathway (Pentose phosphate cycle) (M00004)
* Pentose phosphate pathway, oxidative phase, glucose-6P => ribulose-5P (M00006)
* Pentose phosphate pathway, non-oxidative phase, fructose-6P => ribose-5P (M00007)
